Pyruvate metabolism in an organism or community that the file does not name
Subsystem of P3_B5 (Mvgnu/glyclact), a genome-scale metabolic model of an organism or community that the file does not name. It holds 15 reactions and 17 genes.
The model file names no subsystems; reactions are grouped by the subsystem or pathway that their identifiers have in BiGG, VMH, KEGG or MetaCyc, so a group may be only a fragment of its pathway.

1. AADb
   Acetate + ATP <-> Acetyl-adenylate + Diphosphate  (cytosol)
   Genes: LMKPPEFF_01308

2. AADa
   Acetyl-adenylate + Coenzyme A <-> Acetyl-CoA + AMP  (cytosol)
   Genes: LMKPPEFF_01308

3. Acetaldehyde dehydrogenase (acetylating) (ACALD), EC 1.2.1.10
   Acetaldehyde + Coenzyme A + Nicotinamide adenine dinucleotide <-> Acetyl-CoA + H+ + Nicotinamide adenine dinucleotide - reduced  (cytosol)
   Genes: LMKPPEFF_00151

4. Phosphotransacetylase (PTAr), EC 2.3.1.8
   Acetyl-CoA + Phosphate <-> Acetyl phosphate + Coenzyme A  (cytosol)
   Genes: LMKPPEFF_04330

5. Acetate kinase (ACKr), EC 2.7.2.1, 2.7.2.15
   Acetate + ATP <-> Acetyl phosphate + ADP  (cytosol)
   Genes: LMKPPEFF_04103

6. Acetyl-CoA synthetase (ACS), EC 6.2.1.1
   Acetate + ATP + Coenzyme A -> Acetyl-CoA + AMP + Diphosphate  (cytosol)
   Genes: LMKPPEFF_01308 or LMKPPEFF_04076

7. D-lactate dehydrogenase (LDH_D), EC 1.1.1.28
   D-Lactate + Nicotinamide adenine dinucleotide <-> H+ + Nicotinamide adenine dinucleotide - reduced + Pyruvate  (cytosol)
   Genes: LMKPPEFF_03680

8. Pyruvate formate lyase (PFL), EC 2.3.1.54
   Coenzyme A + Pyruvate -> Acetyl-CoA + Formate  (cytosol)
   Genes: LMKPPEFF_02886 or (LMKPPEFF_02886 and LMKPPEFF_02887)

9. Pyruvate decarboxylase (PYRDC), EC 4.1.1.1
   H+ + Pyruvate -> Acetaldehyde + CO2  (cytosol)
   Genes: LMKPPEFF_01359

10. Alcohol dehydrogenase  reverse rxn  acetaldehyde   ethanol (ALCD2ir), EC 1.1.1.1, 1.1.1.71
   Acetaldehyde + H+ + Nicotinamide adenine dinucleotide - reduced <-> Ethanol + Nicotinamide adenine dinucleotide  (cytosol)
   Genes: LMKPPEFF_01528 or LMKPPEFF_03928 or LMKPPEFF_04440

11. Alcohol dehydrogenase (ethanol) (ALCD2x), EC 1.1.1.1, 1.1.1.71
   Ethanol + Nicotinamide adenine dinucleotide <-> Acetaldehyde + H+ + Nicotinamide adenine dinucleotide - reduced  (cytosol)
   Genes: LMKPPEFF_01528 or LMKPPEFF_01569

12. Sodium transport out via ABC system (NAabcO), EC 3.6.3.15, 3.6.3.7
   ATP [cytosol] + H2O [cytosol] + Sodium [cytosol] -> ADP [cytosol] + H+ [cytosol] + Sodium [extracellular space] + Phosphate [cytosol]
   Genes: LMKPPEFF_03910

13. Oxaloacetate decarboxylase (OAADC), EC 1.1.1.38, 1.1.1.40, 4.1.1.3
   H+ + Oxaloacetate -> CO2 + Pyruvate  (cytosol)
   Genes: LMKPPEFF_03341

14. Oxaloacetate decarboxylase sodium pump (OAADCS)
   H+ [cytosol] + 2 Sodium [cytosol] + Oxaloacetate [cytosol] -> CO2 [cytosol] + 2 Sodium [periplasm] + Pyruvate [cytosol]
   Genes: LMKPPEFF_01312

15. PANO
   H2O + Methylglyoxal + Nicotinamide adenine dinucleotide -> 2 H+ + Nicotinamide adenine dinucleotide - reduced + Pyruvate  (cytosol)
   Genes: LMKPPEFF_04744

Genes: LMKPPEFF_01308, LMKPPEFF_00151, LMKPPEFF_04103, LMKPPEFF_04076, LMKPPEFF_01528, LMKPPEFF_03928, LMKPPEFF_04440, LMKPPEFF_01569, LMKPPEFF_03680, LMKPPEFF_03910, LMKPPEFF_03341, LMKPPEFF_01312, LMKPPEFF_04744, LMKPPEFF_02886, LMKPPEFF_02887, LMKPPEFF_04330, LMKPPEFF_01359